KBase model GCF_900011245.1: Peptidoglycan biosynthesis
Organism: Bradyrhizobium sp.
7 reactions and 4 genes.
The model file names no subsystems; reactions are grouped by the subsystem or pathway that their identifiers have in BiGG, VMH, KEGG or MetaCyc, so a group may be only a fragment of its pathway.

1. Undecaprenyl-diphosphate phosphohydrolase, EC 3.6.1.27
   H2O + Bactoprenyl diphosphate => Phosphate + 2 H+ + Undecaprenylphosphate  (cytosol)
   Genes: BN2626_RS00620

2. UDPMurAc(oyl-L-Ala-D-gamma-Glu-L-Lys-D-Ala-D-Ala):undecaprenyl-phosphate phospho-N-acetylmuramoyl-pentapeptide-transferase, EC 2.7.8.13
   Undecaprenylphosphate + UDPMurAc(oyl-L-Ala-D-gamma-Glu-L-Lys-D-Ala-D-Ala) <=> UMP + MurAc(oyl-L-Ala-D-gamma-Glu-L-Lys-D-Ala-D-Ala)-diphospho- undecaprenol  (cytosol)
   Genes: BN2626_RS24535

3. UDP-N-acetylmuramoyl-L-alanyl-gamma-D-glutamyl-meso-2,6-diaminopimeloyl-D-alanyl-D-alanine:undecaprenyl-phosphate phospho-N-acetylmuramoyl-pentapeptide-transferase, EC 2.7.8.13
   Undecaprenylphosphate + UDP-N-acetylmuramoyl-L-alanyl-D-glutamyl-6-carboxy-L-lysyl-D-alanyl- D-alanine <=> UMP + Undecaprenyl-diphospho-N-acetylmuramoyl-L-alanyl-D-glutamyl-meso-2-6-diaminopimeloyl-D-alanyl-D-alanine  (cytosol)
   Genes: BN2626_RS24535

4. UDP-N-acetyl-D-glucosamine:undecaprenyl-diphospho-N-acetylmuramoyl-L-alanyl-gamma-D-glutamyl-meso-2,6-diaminopimeloyl-D-alanyl-D-alanine 4-beta-N-acetylglucosaminlytransferase, EC 2.4.1.227
   UDP-N-acetylglucosamine + Undecaprenyl-diphospho-N-acetylmuramoyl-L-alanyl-D-glutamyl-meso-2-6-diaminopimeloyl-D-alanyl-D-alanine <=> UDP + Undecaprenyl-diphospho-N-acetylmuramoyl--N-acetylglucosamine-L-ala-D-glu-meso-2-6-diaminopimeloyl-D-ala-D-ala  (cytosol)
   Genes: BN2626_RS24555

5. Undecaprenyl-diphospho-N-acetylmuramoyl-(N-acetylglucosamine)-, EC 6.3.1.2
   ATP + NH3 + Undecaprenyl-diphospho-N-acetylmuramoyl--N-acetylglucosamine-L-ala-D-glu-meso-2-6-diaminopimeloyl-D-ala-D-ala => ADP + Phosphate + H+ + Undecaprenyl-diphospho-N-acetylmuramoyl-(N-acetylglucosamine)-L-alanyl-D-glutaminyl-meso-2,6-diaminopimeloyl-D-alanyl-D-alanine  (cytosol)
   Genes: BN2626_RS32045

6. UDP-N-acetyl-D-glucosamine:N-acetyl-alpha-D-muramyl(oyl-L-Ala-gamma-D-Glu-L-Lys-D-Ala-D-Ala)-diphosphoundecaprenol 4-beta-N-acetylglucosaminlytransferase, EC 2.4.1.227
   UDP-N-acetylglucosamine + MurAc(oyl-L-Ala-D-gamma-Glu-L-Lys-D-Ala-D-Ala)-diphospho- undecaprenol <=> UDP + Undecaprenyl-diphospho-N-acetylmuramoyl-(N-acetylglucosamine)-L-alanyl-gamma-D-glutamyl-L-lysyl-D-alanyl-D-alanine  (cytosol)
   Genes: BN2626_RS24555

7. Undecaprenyl-diphospho-N-acetylmuramoyl-(N-acetylglucosamine)-L-alanyl-gamma-D-glutamyl-L-lysyl-D-alanyl-D-alanine:ammonia ligase (ADP-forming), EC 6.3.5.-
   ATP + NH3 + Undecaprenyl-diphospho-N-acetylmuramoyl-(N-acetylglucosamine)-L-alanyl-gamma-D-glutamyl-L-lysyl-D-alanyl-D-alanine => ADP + Phosphate + H+ + Undecaprenyl-diphospho-N-acetylmuramoyl-(N-acetylglucosamine)-L-alanyl-D-isoglutaminyl-L-lysyl-D-alanyl-D-alanine  (cytosol)
   Genes: BN2626_RS32045

Genes: BN2626_RS24555, BN2626_RS24535, BN2626_RS32045, BN2626_RS00620